Path2Models BMID000000140619: Polycyclic aromatic hydrocarbon degradation
Organism: Bacillus cereus F837/76
2 reactions and 1 gene.
The model assigns no subsystems; reactions are grouped by the KEGG pathway of their KEGG reaction, so a group may be only a fragment of its pathway. Arrows are two-way because the pipeline did not curate directions.

- 2 H(+) + 3-carboxy-cis,cis-muconate(3-) <-> 3,4-dihydroxybenzoate + dioxygen in the intracellular. Protocatechuate:oxygen 3,4-oxidoreductase (decyclizing) (EC 1.13.11.3), no gene assigned.
- 2 H(+) + NADH(2-) + salicylate + dioxygen <-> CO(2) + catechol + H2O + NAD(+) in the intracellular. salicylate,NADH:oxygen oxidoreductase (1-hydroxylating, decarboxylating) (EC 1.14.13.1), encoded by MetaCyc_GHGC_2177_MONOMER.